De Novo Triacylglycerol Biosynthesis TG(20:3(5Z,8Z,11Z)/20:3(5Z,8Z,11Z)/18:4(6Z,9Z,12Z,15Z)) (SMP0023184, PW024059)

Organism: Homo sapiens
Category: Metabolite Pathway / Metabolic

Reactions:
1. NADH + Dihydroxyacetone phosphate + Hydrogen Ion => NAD + Glycerol 3-phosphate; enzyme: Glycerol-3-phosphate dehydrogenase [NAD(+)], cytoplasmic (GPD1)
2. Meadoyl-CoA + Glycerol 3-phosphate => Coenzyme A + LPA(20:3(5Z,8Z,11Z)/0:0); enzyme: Glycerol-3-phosphate acyltransferase 1, mitochondrial (GPAM)
3. Meadoyl-CoA + LPA(20:3(5Z,8Z,11Z)/0:0) => Coenzyme A + PA(20:3(5Z,8Z,11Z)/20:3(5Z,8Z,11Z)); enzyme: 1-acyl-sn-glycerol-3-phosphate acyltransferase alpha (AGPAT1)
4. Water + PA(20:3(5Z,8Z,11Z)/20:3(5Z,8Z,11Z)) => DG(20:3(5Z,8Z,11Z)/20:3(5Z,8Z,11Z)/0:0) + Phosphate; enzyme: Phosphatidate phosphatase LPIN1 (LPIN1)
5. DG(20:3(5Z,8Z,11Z)/20:3(5Z,8Z,11Z)/0:0) + Stearidonoyl-CoA => Coenzyme A + TG(20:3(5Z,8Z,11Z)/20:3(5Z,8Z,11Z)/18:4(6Z,9Z,12Z,15Z)); enzyme: Diacylglycerol O-acyltransferase 1 (DGAT1)

Linked pathways:
Glycolysis via Dihydroxyacetone phosphate

Proteins:
Glycerol-3-phosphate acyltransferase 1, mitochondrial (GPAM, Q9HCL2); Glycerol-3-phosphate dehydrogenase [NAD(+)], cytoplasmic (GPD1, P21695); 1-acyl-sn-glycerol-3-phosphate acyltransferase alpha (AGPAT1, Q99943); Diacylglycerol O-acyltransferase 1 (DGAT1, O75907); Phosphatidate phosphatase LPIN1 (LPIN1, Q14693)

Metabolites:
Coenzyme A; DG(20:3(5Z,8Z,11Z)/20:3(5Z,8Z,11Z)/0:0); Dihydroxyacetone phosphate; Glycerol 3-phosphate; Hydrogen Ion; LPA(20:3(5Z,8Z,11Z)/0:0); Meadoyl-CoA; NAD; NADH; PA(20:3(5Z,8Z,11Z)/20:3(5Z,8Z,11Z)); Phosphate; Stearidonoyl-CoA; TG(20:3(5Z,8Z,11Z)/20:3(5Z,8Z,11Z)/18:4(6Z,9Z,12Z,15Z)); Water

Description:
A triglyceride (TG, triacylglycerol, TAG, or triacylglyceride) is an ester derived from glycerol and three fatty acids. Triglycerides are the main constituents of body fat in humans and other animals, as well as vegetable fat. They are also present in the blood to enable the bidirectional transference of adipose fat and blood glucose from the liver, and are a major component of human skin oils. (Wikipedia) De novo biosynthesis of triglycerides is also known as the phosphatidic acid pathway, and it is mainly associated with the liver and adipose tissue. All membrane-localized enzymes are coloured dark green in the image. First, dihydroxyacetone phosphate (or glycerone phosphate) from glycolysis is used by the cytosolic enzyme glycerol-3-phosphate dehydrogenase [NAD(+)] to synthesize sn-glycerol 3-phosphate. Second, the mitochondrial outer membrane enzyme glycerol-3-phosphate acyltransferase esterifies an acyl-group to the sn-1 position of sn-glycerol 3-phosphate to form 1-acyl-sn-glycerol 3-phosphate (lysophosphatidic acid or LPA). The next three steps are localized to the endoplasmic reticulum membrane. The enzyme 1-acyl-sn-glycerol-3-phosphate acyltransferase converts LPA into phosphatidic acid (1,2-diacyl-sn-glycerol 3-phosphate) by esterifying an acyl-group to the sn-2 position of the glycerol backbone. Next, magnesium-dependent phosphatidate phosphatase catalyzes the conversion of phosphatidic acid into diacylglycerol. Last, the enzyme diacylglycerol O-acyltransferase synthesizes triacylglycerol from diacylglycerol and a fatty acyl-CoA.

References:
PMID 18238778, PMID 21873652, PMID 16214399, PMID 8944226, PMID 24549054, PMID 7772607, PMID 14702039, PMID 17974005